One subsystem of 2026093.4 (emmamglass/bacterialvaginosis_interactions), a genome-scale metabolic model of Bifidobacteriaceae bacterium NR016: 8 reactions and 9 genes.
The model file names no subsystems; reactions are grouped by the subsystem or pathway that their identifiers have in BiGG, VMH, KEGG or MetaCyc, so a group may be only a fragment of its pathway.
Gene identifiers with a prefix, such as cjk:jk0669, appear to be sequence matches in KEGG and can belong to other species.

reaction | equation | compartment | EC | gene rule | PMID
alpha-ribazole 5-phosphate phosphatase | alpha-Ribazole 5'-phosphate + H2O -> alpha-Ribazole + Phosphate | cytosol | 3.1.3.73 | cjk:jk0669 | -
Anaerobic Cobalt Chelatase | Co2+ + Sirohydrochlorin <-> Cobalt-precorrin 2 + 2 H+ | cytosol | 4.99.1.3 | kal:KALB_1452 | -
S-Adenosyl-L-Methionine:Cobalt-Precorrin-5B (C1)-Methyltransferase | Cobalt-precorrin 5B + S-Adenosyl-L-methionine <-> Cobalt-precorrin 6 + S-Adenosyl-homocysteine + H+ | cytosol | 2.1.1.195 | fpra:CG447_11805 or pth:PTH_0951 | -
(S)-4-Amino-5-oxopentanoate 4,5-aminomutase | L-Glutamate1-semialdehyde <-> 5-Aminolevulinate | cytosol | 5.4.3.8 | ckp:ckrop_1905 | -
Coproporphyrinogen-Iii:S-Adenosyl-L-Methionine Oxidoreductase(Decarboxylating) | CoproporphyrinogenIII + 2 S-Adenosyl-L-methionine <-> ProtoporphyrinogenIX + 2 5'-Deoxyadenosine + 2 CO2 + 2 L-Methionine | cytosol | 1.3.98.3, 1.3.99.22 | sth:STH483 | -
Protoporphyrinogen Oxidase | 3 O2 + ProtoporphyrinogenIX <-> 3 H2O2 + Protoporphyrin | cytosol | 1.3.3.4 | - | -
Magnesium-protoporphyrin IX chelatase | Mg + Protoporphyrin + H2O + ATP <-> Mg-protoporphyrin IX + ADP + Phosphate + 3 H+ | cytosol | 6.6.1.1 | mka:MK0192 or ssan:NX02_18490 | -
adenosylcobyric acid synthase (glutamine-hydrolysing) | Adenosyl cobyrinate diamide + 4 H2O + 4 ATP + 4 L-Glutamine <-> Adenosylcobyric acid + 4 ADP + 4 Phosphate + 4 L-Glutamate + 4 H+ | cytosol | 6.3.5.10 | lgn:ABM34_00760 | -

Subsystem: Porphyrin and chlorophyll metabolism